Transport, extracellular in Klebsiella aerogenes KCTC 2190
Subsystem of KBase model GCF_000215745.1, a genome-scale metabolic model of Klebsiella aerogenes KCTC 2190. It holds 7 reactions and 6 genes.
The model file names no subsystems; reactions are grouped by the subsystem or pathway that their identifiers have in BiGG, VMH, KEGG or MetaCyc, so a group may be only a fragment of its pathway.

reaction | equation | compartment | EC | gene rule | PMID
Na+/Proline-L symporter | L-Proline [extracellular space] + Na+ [extracellular space] ⇌ L-Proline [cytosol] + Na+ [cytosol] | several | - | EAE_16055 | -
calcium transport in/out via proton antiporter | Ca2+ [cytosol] + H+ [extracellular space] ⇌ Ca2+ [extracellular space] + H+ [cytosol] | several | 2.A.19.-.- | EAE_16755 | -
L-lactate reversible transport via proton symport | H+ [extracellular space] + L-Lactate [extracellular space] ⇌ H+ [cytosol] + L-Lactate [cytosol] | several | - | EAE_06225 | -
L-lysine reversible transport via proton symport | L-Lysine [extracellular space] + H+ [extracellular space] ⇌ L-Lysine [cytosol] + H+ [cytosol] | several | - | EAE_23985 | -
phosphate transport in/out via three Na+ symporter | Phosphate [extracellular space] + 3 Na+ [extracellular space] ⇌ Phosphate [cytosol] + 3 Na+ [cytosol] | several | 2.A.58.-.- | EAE_08280 | -
Fucose 1-phosphate transport via phosphate antiport | 2 Phosphate [cytosol] + L-Fucose 1-phosphate [extracellular space] ⇌ 2 Phosphate [extracellular space] + L-Fucose 1-phosphate [cytosol] | several | - | EAE_06865 | -
Mannose-6-phosphate transport via phosphate antiport | 2 Phosphate [cytosol] + D-mannose-6-phosphate [extracellular space] ⇌ 2 Phosphate [extracellular space] + D-mannose-6-phosphate [cytosol] | several | - | EAE_06865 | -

Genes: EAE_16055, EAE_16755, EAE_06225, EAE_23985, EAE_08280, EAE_06865